De Novo Triacylglycerol Biosynthesis TG(18:3(9Z,12Z,15Z)/15:0/22:6(4Z,7Z,10Z,13Z,16Z,19Z)) (SMP0157856)

Organism: Bos taurus
Category: Metabolite Pathway / Metabolic
Propagated by homology from SMP0025635

Summary
A triglyceride (TG, triacylglycerol, TAG, or triacylglyceride) is an ester derived from glycerol and three fatty acids. Triglycerides are the main constituents of body fat in humans and other animals, as well as vegetable fat. They are also present in the blood to enable the bidirectional transference of adipose fat and blood glucose from the liver, and are a major component of human skin oils. (Wikipedia) De novo biosynthesis of triglycerides is also known as the phosphatidic acid pathway, and it is mainly associated with the liver and adipose tissue. All membrane-localized enzymes are coloured dark green in the image. First, dihydroxyacetone phosphate (or glycerone phosphate) from glycolysis is used by the cytosolic enzyme glycerol-3-phosphate dehydrogenase [NAD(+)] to synthesize sn-glycerol 3-phosphate. Second, the mitochondrial outer membrane enzyme glycerol-3-phosphate acyltransferase esterifies an acyl-group to the sn-1 position of sn-glycerol 3-phosphate to form 1-acyl-sn-glycerol 3-phosphate (lysophosphatidic acid or LPA). The next three steps are localized to the endoplasmic reticulum membrane. The enzyme 1-acyl-sn-glycerol-3-phosphate acyltransferase converts LPA into phosphatidic acid (1,2-diacyl-sn-glycerol 3-phosphate) by esterifying an acyl-group to the sn-2 position of the glycerol backbone. Next, magnesium-dependent phosphatidate phosphatase catalyzes the conversion of phosphatidic acid into diacylglycerol. Last, the enzyme diacylglycerol O-acyltransferase synthesizes triacylglycerol from diacylglycerol and a fatty acyl-CoA.

Proteins
Glycerol-3-phosphate dehydrogenase [NAD(+)], cytoplasmic (GPD1, Q5EA88)

Metabolites
Coenzyme A; DG(18:3(9Z,12Z,15Z)/15:0/0:0); Dihydroxyacetone phosphate; Docosahexaenoyl-CoA; Glycerol 3-phosphate; Hydrogen Ion; LysoPA(18:3(9Z,12Z,15Z)/0:0); NAD; NADH; PA(18:3(9Z,12Z,15Z)/15:0); Pentadecanoyl-CoA; Phosphate; TG(18:3(9Z,12Z,15Z)/15:0/22:6(4Z,7Z,10Z,13Z,16Z,19Z)); Water; α-Linolenoyl-CoA

Reactions among these elements
1. Dihydroxyacetone phosphate + NADH => Glycerol 3-phosphate + NAD; enzyme: Glycerol-3-phosphate dehydrogenase [NAD(+)], cytoplasmic (GPD1)
2. α-Linolenoyl-CoA + Glycerol 3-phosphate => Coenzyme A + LysoPA(18:3(9Z,12Z,15Z)/0:0); enzyme: Glycerol-3-phosphate acyltransferase (GNPAT)
3. LysoPA(18:3(9Z,12Z,15Z)/0:0) + Pentadecanoyl-CoA => Coenzyme A + PA(18:3(9Z,12Z,15Z)/15:0); enzyme: 1-Acyl-sn-glycerol-3-phosphate acyltransferase
4. PA(18:3(9Z,12Z,15Z)/15:0) + Water => DG(18:3(9Z,12Z,15Z)/15:0/0:0) + Phosphate; enzyme: Phosphatidate phosphatase
5. DG(18:3(9Z,12Z,15Z)/15:0/0:0) + Docosahexaenoyl-CoA => TG(18:3(9Z,12Z,15Z)/15:0/22:6(4Z,7Z,10Z,13Z,16Z,19Z)) + Coenzyme A; enzyme: Diacylglycerol O-acyltransferase

References
PMID 16305752, PMID 16276094, PMID 11860120, PMID 19393038, PMID 11827942, PMID 12077321